Arginine and proline metabolism in Gardnerella vaginalis
Subsystem of 2702.466 (emmamglass/bacterialvaginosis_interactions), a genome-scale metabolic model of Gardnerella vaginalis. It holds 10 reactions and 9 genes.
The model file names no subsystems; reactions are grouped by the subsystem or pathway that their identifiers have in BiGG, VMH, KEGG or MetaCyc, so a group may be only a fragment of its pathway.
Identifiers like gvg:HMPREF0421_20325 are KEGG genes, often of other species, which seem to stand in for this genome's matching genes.

reaction | equation | compartment | EC | gene rule | PMID
L-erythro-4-Hydroxyglutamate:2-oxoglutarate aminotransferase | 2-Oxoglutarate + (2S,4R)-2-amino-4-hydroxypentanedioate <-> L-Glutamate + (2R)-2-hydroxy-4-oxopentanedioate | cytosol | 2.6.1.1, 2.6.1.23 | gvg:HMPREF0421_20325 | -
ATP-L-glutamate 5-phosphotransferase | ATP + L-Glutamate <-> ADP + L-Glutamyl 5-phosphate | cytosol | 2.7.2.11 | gvg:HMPREF0421_20324 | -
Glutamate-5-Semialdehyde Dehydrogenase, Glyoxysome | NADPH + H+ + L-Glutamyl 5-phosphate -> NADP + Phosphate + L-Glutamate5-semialdehyde | cytosol | 1.2.1.41 | gvg:HMPREF0421_20864 | -
Amino-Acid N-Acetyltransferase | Acetyl-CoA + L-Glutamate -> N-Acetyl-L-glutamate + CoA + H+ | cytosol | 2.3.1.1 | cig:E7741_00380 | -
Acetyl-Coa:Putrescine N-Acetyltransferase | Putrescine + Acetyl-CoA -> N-Acetylputrescine + CoA + H+ | cytosol | 2.3.1.57 | frf:LO80_03075 | -
4-Guanidinobutanamide amidohydrolase | 4-Guanidinobutanamide + H2O -> 4-Guanidinobutanoate + NH3 | cytosol | 3.5.1.4 | lagg:B0E33_10030 | -
rxn05124 | gamma-L-Glutamylputrescine + H2O + O2 -> gamma-glutamyl-gamma-butyraldehyde + H2O2 + NH3 | cytosol | 1.4.3.-, 1.4.3.M3 | bac:BamMC406_5161 | -
L-Arginine amidinohydrolase | L-Arginine + H2O <-> Ornithine + Urea | cytosol | 3.5.3.1 | - | -
L-Ornithine Ammonia-Lyase (Cyclizing; L-Proline-Forming) | Ornithine -> L-Proline + NH3 | cytosol | 4.3.1.12 | car:cauri_1343 | -
Proline Racemase | L-Proline -> D-Proline | cytosol | 5.1.1.4 | hdi:HDIA_0807 | -